AGORA2 Methyloversatilis universalis Fam50001: Arginine and proline metabolism
Organism: Methyloversatilis universalis Fam50001
26 reactions and 37 genes.
Reactions are grouped by the subsystem they have in other AGORA2 strains.

1. 1-Pyrroline-4-hydroxy-2-carboxylate aminohydrolase (decyclizing), EC 3.5.4.22
   1-Pyrroline-4-hydroxy-2-carboxylate + Water + proton ⇌ 2,5-Dioxopentanoate + Ammonium  (cytoplasm)
   Genes: g.216519.CDS.3288
   MetaNetX MNXR93752

2. 5-deoxyadenosine nuclosidase
   5-Deoxyadenosine + Water → 5-deoxyribose + Adenine  (cytoplasm)

3. N-acetylornithine carbamoyltransferase, EC 2.1.3.9
   N(2)-acetyl-L-ornithine + Carbamoyl phosphate → N-Acetyl-L-citrulline + hydrogenphosphate  (cytoplasm)
   Genes: g.216519.CDS.3824 or g.216519.CDS.2930
   MetaNetX MNXR8742

4. acetylornithine transaminase, EC 2.6.1.11
   N(2)-acetyl-L-ornithine + 2-Oxoglutarate ⇌ 2-acetamido-5-oxopentanoate + L-glutamate  (cytoplasm)
   Genes: g.216519.CDS.413
   MetaNetX MNXR30610

5. glutamate 5-kinase, EC 2.7.2.11
   ATP + L-glutamate → ADP + L-Glutamate 5-phosphate  (cytoplasm)
   Genes: g.216519.CDS.1547
   MetaNetX MNXR32778

6. Glutamate-5-semialdehyde dehydrogenase, reversible, EC 1.2.1.41
   L-Glutamate 5-phosphate + proton + Nicotinamide adenine dinucleotide phosphate - reduced ⇌ L-Glutamate 5-semialdehyde + Nicotinamide adenine dinucleotide phosphate + hydrogenphosphate  (cytoplasm)
   Genes: g.216519.CDS.3032
   MetaNetX MNXR2454

7. ornithine transacetylase, EC 2.3.1.35
   N(2)-acetyl-L-ornithine + L-glutamate ⇌ N-acetyl-L-glutamate(2-) + Ornithine  (cytoplasm)
   Genes: g.216519.CDS.740
   MetaNetX MNXR32051

8. acetylglutamate kinase, EC 2.7.2.8
   N-acetyl-L-glutamate(2-) + ATP → N-acetyl-L-gamma-glutamyl phosphate(3-) + ADP  (cytoplasm)
   Genes: g.216519.CDS.3440 or g.216519.CDS.3440
   MetaNetX MNXR382

9. putative succinylornthine synthesis (hypothetical reaction)
   Ornithine + Succinate → Water + N2-Succinyl-L-ornithine  (cytoplasm)

10. ornithine cyclodeaminase, EC 4.3.1.12
   Ornithine → Ammonium + L-proline  (cytoplasm)
   Genes: g.216519.CDS.3029
   MetaNetX MNXR83536

11. L-ProlineNADP+ 5-oxidoreductase, EC 1.5.1.2
   Nicotinamide adenine dinucleotide phosphate + L-proline ⇌ 1-Pyrroline-5-carboxylate + 2 proton + Nicotinamide adenine dinucleotide phosphate - reduced  (cytoplasm)
   Genes: g.216519.CDS.3465
   MetaNetX MNXR7299

12. L-ProlineNAD+ 5-Oxidoreductase, EC 1.5.1.2, 1.5.99.8
   Nicotinamide adenine dinucleotide + L-proline → 1-Pyrroline-5-carboxylate + 2 proton + Nicotinamide adenine dinucleotide - reduced  (cytoplasm)
   Genes: g.216519.CDS.3465
   Rhea 14108; KEGG R01248; MetaNetX MNXR102303

13. Adenosylmethionine Decarboxylase, EC 4.1.1.50
   S-Adenosyl-L-methionine + proton ⇌ S-Adenosylmethioninamine + Carbon dioxide  (cytoplasm)
   Genes: g.216519.CDS.1802
   MetaNetX MNXR484

14. amidase, EC 3.5.1.4
   4-Guanidinobutanamide + Water → 4-Guanidinobutanoate + Ammonium  (cytoplasm)
   Genes: g.216519.CDS.2931
   MetaNetX MNXR81677

15. amidase, EC 3.5.1.4
   Water + 2-Phenylacetamide → Ammonium + phenylacetate  (cytoplasm)
   Genes: g.216519.CDS.2931
   MetaNetX MNXR81678

16. amidase, EC 3.5.1.4
   Acetamide + Water → Acetate + Ammonium  (cytoplasm)
   Genes: g.216519.CDS.2931
   MetaNetX MNXR81680

17. amidase, EC 3.5.1.4
   Acrylamide + Water → acrylate + Ammonium  (cytoplasm)
   Genes: g.216519.CDS.2931
   MetaNetX MNXR81681

18. arginine decarboxylase, EC 4.1.1.19
   L-arginine + proton → agmatinium(2+) + Carbon dioxide  (cytoplasm)
   Genes: g.216519.CDS.3391
   MetaNetX MNXR778

19. L-Erythro-4-Hydroxyglutamate:2-Oxoglutarate Aminotransferase, EC 2.6.1.1
   2-Oxoglutarate + erythro-4-hydroxy-L-glutamate(1-) → 4-hydroxy-2-oxoglutarate(2-) + L-glutamate  (cytoplasm)
   Genes: g.216519.CDS.1387 or g.216519.CDS.3380 or g.216519.CDS.2633 or g.216519.CDS.2663 or g.216519.CDS.1560 or g.216519.CDS.2402 or g.216519.CDS.2041
   MetaNetX MNXR33771

20. gamma-glutamyl-gamma aminobutyric acid dehydrogenase, EC 1.2.1.-
   gamma-glutamyl-gamma-butyraldehyde + Water + Nicotinamide adenine dinucleotide phosphate ⇌ gamma-glutamyl-gamma aminobutyric acid + 2 proton + Nicotinamide adenine dinucleotide phosphate - reduced  (cytoplasm)
   Genes: g.216519.CDS.421
   MetaNetX MNXR2598

21. Gamma-glutamyl-gamma aminobutyric acid dehydrogenase, NAD, EC 1.2.1.-
   gamma-glutamyl-gamma-butyraldehyde + Water + Nicotinamide adenine dinucleotide ⇌ gamma-glutamyl-gamma aminobutyric acid + 2 proton + Nicotinamide adenine dinucleotide - reduced  (cytoplasm)
   Genes: g.216519.CDS.421
   MetaNetX MNXR85589

22. 5-Methylthioadenosine Phosphorylase, EC 2.4.2.28
   5-Methylthioadenosine + hydrogenphosphate → 5-Methylthio-5-deoxy-D-ribose 1-phosphate + Adenine  (cytoplasm)
   Genes: g.216519.CDS.509
   Rhea 11855; KEGG R01402; MetaNetX MNXR101745

23. 5-Methylthioribose-1-Phosphate Isomerase, EC 5.3.1.23
   5-Methylthio-5-deoxy-D-ribose 1-phosphate ⇌ 5-Methylthio-5-deoxy-D-ribulose 1-phosphate  (cytoplasm)
   Genes: g.216519.CDS.1268
   Rhea 19992; KEGG R04420; MetaNetX MNXR101759

24. Succinylglutamate desuccinylase, EC 3.5.1.96
   Water + N2-Succinyl-L-glutamate → L-glutamate + Succinate  (cytoplasm)
   Genes: g.216519.CDS.1417 or g.216519.CDS.1417
   MetaNetX MNXR32394

25. N-succinyl-L-citrulline desuccinylase (spontaneous)
   Water + N-succinyl-L-citrulline → L-citrulline + proton + Succinate  (cytoplasm)

26. urease, EC 3.5.1.5
   Water + 2 proton + Urea → Carbon dioxide + 2 Ammonium  (cytoplasm)
   Genes: ((g.216519.CDS.1670 or g.216519.CDS.2631) and (g.216519.CDS.2294 or g.216519.CDS.1572) and (g.216519.CDS.2995 or g.216519.CDS.1572)) or ((g.216519.CDS.2966 or g.216519.CDS.1964) and (g.216519.CDS.1455 or g.216519.CDS.2133) and (g.216519.CDS.2901 or g.216519.CDS.1295) and (g.216519.CDS.2851 or g.216519.CDS.1945))
   MetaNetX MNXR84402